One subsystem of GCA_000742135.1 (dienerlab/2026_strain_course), a genome-scale metabolic model of an organism or community that the file does not name: 23 reactions and 15 genes.

1. ATP:acetate phosphotransferase, EC 2.7.2.15, 2.7.2.1
   ATP + Acetate <-> ADP + Acetylphosphate  (cytosol)
   Genes: KN046818_1_2659 or KN046818_1_2734 or KN046818_1_3371 or KN046818_1_3812 or KN046818_1_3813 or KN046818_1_3913

2. acetyl-CoA:phosphate acetyltransferase, EC 2.3.1.8
   Phosphate + Acetyl-CoA <-> CoA + Acetylphosphate  (cytosol)
   Genes: KN046818_1_3381 or KN046818_1_3815 or KN046818_1_3912

3. Succinyl-CoA:acetyl-CoA C-acyltransferase, EC 2.3.1.16, 2.3.1.9
   CoA + 3-Oxoadipyl-CoA -> Acetyl-CoA + Succinyl-CoA  (cytosol)
   Genes: KN046818_1_1928 or KN046818_1_1992 or KN046818_1_2152 or KN046818_1_3325 or KN046818_1_3876 or KN046818_1_4821

4. Acetyl-CoA:acetyl-CoA C-acetyltransferase, EC 2.3.1.16, 2.3.1.9
   2 Acetyl-CoA <-> CoA + Acetoacetyl-CoA  (cytosol)
   Genes: KN046818_1_1928 or KN046818_1_1992 or KN046818_1_2152 or KN046818_1_3325 or KN046818_1_3876 or KN046818_1_4821

5. acetyl-CoA:propanoyl-CoA 2-C-acetyltransferase, EC 2.3.1.16, 2.3.1.9
   Acetyl-CoA + Propionyl-CoA <-> CoA + 2-Methylacetoacetyl-CoA  (cytosol)
   Genes: KN046818_1_1928 or KN046818_1_1992 or KN046818_1_2152 or KN046818_1_3325 or KN046818_1_3876 or KN046818_1_4821

6. butanoyl-CoA:acetyl-CoA C-butanoyltransferase, EC 2.3.1.16, 2.3.1.9
   Acetyl-CoA + Butyryl-CoA <-> CoA + 3-Oxohexanoyl-CoA  (cytosol)
   Genes: KN046818_1_1928 or KN046818_1_1992 or KN046818_1_2152 or KN046818_1_3325 or KN046818_1_3876 or KN046818_1_4821

7. Octanoyl-CoA:acetyl-CoA C-acyltransferase, EC 2.3.1.16, 2.3.1.9
   Acetyl-CoA + Octanoyl-CoA <-> CoA + 3-Oxodecanoyl-CoA  (cytosol)
   Genes: KN046818_1_1928 or KN046818_1_1992 or KN046818_1_2152 or KN046818_1_3325 or KN046818_1_3876 or KN046818_1_4821

8. myristoyl-CoA:acetylCoA C-myristoyltransferase, EC 2.3.1.16, 2.3.1.9
   Acetyl-CoA + Myristoyl-CoA <-> CoA + 3-Oxopalmitoyl-CoA  (cytosol)
   Genes: KN046818_1_1928 or KN046818_1_1992 or KN046818_1_2152 or KN046818_1_3325 or KN046818_1_3876 or KN046818_1_4821

9. Decanoyl-CoA:acetyl-CoA C-acyltransferase, EC 2.3.1.16, 2.3.1.9
   Acetyl-CoA + Decanoyl-CoA <-> CoA + 3-Oxododecanoyl-CoA  (cytosol)
   Genes: KN046818_1_1928 or KN046818_1_1992 or KN046818_1_2152 or KN046818_1_3325 or KN046818_1_3876 or KN046818_1_4821

10. Hexanoyl-CoA:acetyl-CoA C-acyltransferase, EC 2.3.1.16, 2.3.1.9
   Acetyl-CoA + Hexanoyl-CoA <-> CoA + 3-Oxooctanoyl-CoA  (cytosol)
   Genes: KN046818_1_1928 or KN046818_1_1992 or KN046818_1_2152 or KN046818_1_3325 or KN046818_1_3876 or KN046818_1_4821

11. rxn03796, EC 2.3.1.16, 2.3.1.9
   CoA + Benzoyl acetyl-CoA <-> H+ + Acetyl-CoA + Benzoyl-CoA  (cytosol)
   Genes: KN046818_1_1928 or KN046818_1_1992 or KN046818_1_2152 or KN046818_1_3325 or KN046818_1_3876 or KN046818_1_4821

12. Acyl-CoA:acetyl-CoA C-acyltransferase, EC 2.3.1.16, 2.3.1.9
   Acetyl-CoA + Acyl-CoA <-> CoA + 3-Oxoacyl-CoA  (cytosol)
   Genes: KN046818_1_1928 or KN046818_1_1992 or KN046818_1_2152 or KN046818_1_3325 or KN046818_1_3876 or KN046818_1_4821

13. Lauroyl-CoA:acetyl-CoA C-acyltransferase, EC 2.3.1.16, 2.3.1.9
   Acetyl-CoA + Lauroyl-CoA <-> CoA + 3-Oxotetradecanoyl-CoA  (cytosol)
   Genes: KN046818_1_1928 or KN046818_1_1992 or KN046818_1_2152 or KN046818_1_3325 or KN046818_1_3876 or KN046818_1_4821

14. rxn07681, EC 2.3.1.16, 2.3.1.9
   Acetyl-CoA + OPC6-CoA <-> CoA + 3-Oxo-OPC8-CoA  (cytosol)
   Genes: KN046818_1_1928 or KN046818_1_1992 or KN046818_1_2152 or KN046818_1_3325 or KN046818_1_3876 or KN046818_1_4821

15. rxn07685, EC 2.3.1.16, 2.3.1.9
   Acetyl-CoA + OPC4-CoA <-> CoA + 3-Oxo-OPC6-CoA  (cytosol)
   Genes: KN046818_1_1928 or KN046818_1_1992 or KN046818_1_2152 or KN046818_1_3325 or KN046818_1_3876 or KN046818_1_4821

16. rxn07689, EC 2.3.1.16, 2.3.1.9
   Acetyl-CoA + (+)-7-Isojasmonic acid CoA <-> CoA + 3-Oxo-OPC4-CoA  (cytosol)
   Genes: KN046818_1_1928 or KN046818_1_1992 or KN046818_1_2152 or KN046818_1_3325 or KN046818_1_3876 or KN046818_1_4821

17. rxn07727, EC 2.3.1.16, 2.3.1.9
   Acetyl-CoA + (4Z,7Z,10Z,13Z,16Z,19Z)-Docosahexaenoyl-CoA <-> CoA + (6Z,9Z,12Z,15Z,18Z,21Z)-3-Oxotetracosahexa-6,9,12,15,18,21-enoyl-CoA  (cytosol)
   Genes: KN046818_1_1928 or KN046818_1_1992 or KN046818_1_2152 or KN046818_1_3325 or KN046818_1_3876 or KN046818_1_4821

18. rxn07743, EC 2.3.1.16, 2.3.1.9
   Acetyl-CoA + (4Z,7Z,10Z,13Z,16Z)-Docosapentaenoyl-CoA <-> CoA + (6Z,9Z,12Z,15Z,18Z)-3-Oxotetracosapenta-6,9,12,15,18-enoyl-CoA  (cytosol)
   Genes: KN046818_1_1928 or KN046818_1_1992 or KN046818_1_2152 or KN046818_1_3325 or KN046818_1_3876 or KN046818_1_4821

19. 7-methyl-3-oxo-6-octenoyl-CoA:acetyl-CoA C-acyltransferase, EC 2.3.1.16, 2.3.1.9
   CoA + 7-Methyl-3-oxo-6-octenoyl-CoA <-> Acetyl-CoA + 5-Methylhex-4-enoyl-CoA  (cytosol)
   Genes: KN046818_1_1928 or KN046818_1_1992 or KN046818_1_2152 or KN046818_1_3325 or KN046818_1_3876 or KN046818_1_4821

20. 3-methylcrotonyl-CoA:acetyl-CoA C-acyltransferase, EC 2.3.1.16, 2.3.1.9
   CoA + 5-Methyl-3-oxo-4-hexenoyl-CoA <-> H+ + Acetyl-CoA + Dimethylacryloyl-CoA  (cytosol)
   Genes: KN046818_1_1928 or KN046818_1_1992 or KN046818_1_2152 or KN046818_1_3325 or KN046818_1_3876 or KN046818_1_4821

21. ATP:propanoate phosphotransferase, EC 2.7.2.15, 2.7.2.1
   ATP + Propionate <-> ADP + Propionyl phosphate  (cytosol)
   Genes: KN046818_1_2659 or KN046818_1_2734 or KN046818_1_3371 or KN046818_1_3812 or KN046818_1_3813 or KN046818_1_3913

22. acetyl-CoA C-acyltransferase, putative / 3-ketoacyl-CoA thiolase, putative, EC 2.3.1.16, 2.3.1.9
   CoA + 3alpha,7alpha-Dihydroxy-5beta-24-oxocholestanoyl-CoA -> Propionyl-CoA + Chenodeoxyglycocholoyl-CoA  (cytosol)
   Genes: KN046818_1_1928 or KN046818_1_1992 or KN046818_1_2152 or KN046818_1_3325 or KN046818_1_3876 or KN046818_1_4821

23. 3-ketoacyl-CoA thiolase, EC 2.3.1.16, 2.3.1.9
   CoA + 3-Oxostearoyl-CoA -> H+ + Acetyl-CoA + Palmitoyl-CoA  (cytosol)
   Genes: KN046818_1_1928 or KN046818_1_1992 or KN046818_1_2152 or KN046818_1_3325 or KN046818_1_3876 or KN046818_1_4821

Genes: KN046818_1_3381, KN046818_1_3815, KN046818_1_3912, KN046818_1_1928, KN046818_1_1992, KN046818_1_2152, KN046818_1_3325, KN046818_1_3876, KN046818_1_4821, KN046818_1_2659, KN046818_1_2734, KN046818_1_3371, KN046818_1_3812, KN046818_1_3813, KN046818_1_3913

Subsystem: L-lysine fermentation to acetate and butanoate